One subsystem of 1316409.3 (emmamglass/PATHGENN), a genome-scale metabolic model of Streptococcus sp. HSISB1: 11 reactions and 9 genes.
The model file names no subsystems; reactions are grouped by the subsystem or pathway that their identifiers have in BiGG, VMH, KEGG or MetaCyc, so a group may be only a fragment of its pathway.
The model names genes by KEGG entries, such as sth:STH1670. These are probably homologs, not this organism's own genes.

1. (E)-4-hydroxy-3-methylbut-2-en-1-yl diphosphate reductase, EC 1.17.1.2
   1-Hydroxy-2-methyl-2-butenyl 4-diphosphate + NADH + H+ -> DMAPP + H2O + NAD  (cytosol)
   Genes: sth:STH1670

2. Isopentenylpyrophosphate Isomerase, EC 5.3.3.2
   Isopentenyldiphosphate <-> DMAPP  (cytosol)
   Genes: piv:NCTC13079_01562 or sif:Sinf_1094

3. (2E,6E)-farnesyl diphosphate synthetase, EC 2.5.1.1
   Isopentenyldiphosphate + DMAPP -> PPi + H+ + Geranyldiphosphate  (cytosol)
   Genes: sif:Sinf_0510

4. (2E,6E)-farnesyl diphosphate synthase, EC 2.5.1.10
   Geranyldiphosphate + Isopentenyldiphosphate -> Farnesyldiphosphate + PPi + H+  (cytosol)
   Genes: sif:Sinf_0510

5. Trans,Trans-Farnesyl-Diphosphate:Isopentenyl-Diphosphate Farnesyltranstransferase, EC 2.5.1.29
   Isopentenyldiphosphate + Farnesyldiphosphate -> Geranylgeranyl diphosphate + PPi + H+  (cytosol)
   Genes: sif:Sinf_0510

6. (E)-4-hydroxy-3-methylbut-2-en-1-yl diphosphate reductase, EC 1.17.1.2
   NADPH + H+ + 1-Hydroxy-2-methyl-2-butenyl 4-diphosphate -> Isopentenyldiphosphate + H2O + NADP  (cytosol)
   Genes: sth:STH1670

7. Di-Trans,Poly-Cis-Decaprenyl-Diphosphate:Isopentenyl-Diphosphate, EC 2.5.1.31
   trans,trans,cis-Geranylgeranyl diphosphate + 7 Isopentenyldiphosphate -> 7 PPi + 7 H+ + Bactoprenyl diphosphate  (cytosol)
   Genes: sga:GALLO_0205

8. Hydroxymethylglutaryl-Coa Reductase, EC 1.1.1.88
   Mevalonic acid + 2 NAD + CoA <-> HMG-CoA + 2 NADH + 2 H+  (cytosol)
   Genes: sif:Sinf_1091

9. Atp:(R)-5-Phosphomevalonate Phosphotransferase, EC 2.7.4.2
   5-phosphomevalonate + ATP + H+ <-> 5-diphosphomevalonate + ADP  (cytosol)
   Genes: slu:KE3_1157

10. Atp:(R)-5-Diphosphomevalonate Carboxy-Lyase (Adding Atp; Isopentenyl-Diphosphate-Forming), EC 4.1.1.33
   5-diphosphomevalonate + ATP -> Isopentenyldiphosphate + ADP + Phosphate + CO2  (cytosol)
   Genes: sif:Sinf_1096

11. Cdp-Me Kinase, EC 2.7.1.148
   4--cytidine5-diphospho-2-C-methyl-D-erythritol + ATP <-> 2-phospho-4--cytidine5-diphospho-2-C-methyl-D-erythritol + ADP + H+  (cytosol)
   Genes: sif:Sinf_0075

Genes: sth:STH1670, sif:Sinf_1091, piv:NCTC13079_01562, sif:Sinf_1094, sif:Sinf_0510, slu:KE3_1157, sif:Sinf_0075, sif:Sinf_1096, sga:GALLO_0205

Subsystem: Terpenoid backbone biosynthesis